Valine, leucine and isoleucine degradation in Bifidobacterium longum DJO10A
Subsystem of Bifidobacterium longum DJO10A (maitevs/proyecto_redes), a genome-scale metabolic model of Bifidobacterium longum DJO10A. It holds 3 reactions and 1 gene.
The model file names no subsystems; reactions are grouped by the subsystem or pathway that their identifiers have in BiGG, VMH, KEGG or MetaCyc, so a group may be only a fragment of its pathway.

reaction | equation | compartment | EC | gene rule | PMID
OIVD1r: 2-oxoisovalerate dehydrogenase (acylating; 4-methyl-2-oxopentaoate) | 4-methyl-2-oxopentanoate + CoA + NAD+ ⇌ CO2 + Isovaleryl-CoA + NADH | cytosol | 1.2.1, 1.2.1.25 | - | -
OIVD3: 2-oxoisovalerate dehydrogenase (acylating; 3-methyl-2-oxopentanoate) | 3-methyl-2-oxopentanoate + CoA + NAD+ → (R)2-methylbutyrylCoA + CO2 + NADH | cytosol | 1.2.1, 1.2.1.25 | - | -
HACD9: 3-hydroxyacyl-CoA dehydrogenase (2-Methylacetoacetyl-CoA) | (2S,3S)-3-hydroxy-2-methylbutanoyl-CoA(4-) + NAD+ ⇌ 2-methylacetoacetyl-CoA(4-) + H+ + NADH | cytosol | 1.1.1.178, 1.1.1.35 | 6666666.58915.peg.94 | -